One subsystem of MegaModel for ASV00895 from 2 GCFs (ModelSEED/ProjectNotebooks), a genome-scale metabolic model of an organism or community that the file does not name: 19 reactions and 22 genes.
The model file names no subsystems; reactions are grouped by the subsystem or pathway that their identifiers have in BiGG, VMH, KEGG or MetaCyc, so a group may be only a fragment of its pathway.

1. Adenylosuccinate Synthase, EC 6.3.4.4
   L-aspartate + IMP + GTP => GDP + N6-(1,2-Dicarboxyethyl)-AMP + 2 H+ + phosphate  (cytosol)
   Genes: Curtobacterium_flaccumfaciens_MEB126__.RAST.CDS.975

2. adenylsuccinate lyase, EC 4.3.2.2
   N6-(1,2-Dicarboxyethyl)-AMP <=> Fumarate + AMP  (cytosol)
   Genes: Curtobacterium_flaccumfaciens_MEB126__.RAST.CDS.286

3. adenylosuccinate lyase, EC 4.3.2.2
   (S)-2-[5-Amino-1-(5-phospho-D-ribosyl)imidazole-4-carboxamido]succinate <=> 5-Amino-1-(5-Phospho-D-ribosyl)imidazole-4-carboxamide + Fumarate  (cytosol)
   Genes: Curtobacterium_flaccumfaciens_MEB126__.RAST.CDS.286

4. Phosphoribosylaminoimidazolecarboxamide Formyltransferase, EC 2.1.2.3
   10-Formyltetrahydrofolate + 5-Amino-1-(5-Phospho-D-ribosyl)imidazole-4-carboxamide <=> 5-Formamido-1-(5-phospho-D-ribosyl)imidazole-4-carboxamide + 5,6,7,8-Tetrahydrofolate  (cytosol)
   Genes: Curtobacterium_flaccumfaciens_MEB126__.RAST.CDS.1556 and Curtobacterium_flaccumfaciens_MEB126__.RAST.CDS.1556

5. IMP Cyclohydrolase, EC 2.1.2.3, 3.5.4.10
   H2O + IMP <=> 5-Formamido-1-(5-phospho-D-ribosyl)imidazole-4-carboxamide  (cytosol)
   Genes: Curtobacterium_flaccumfaciens_MEB126__.RAST.CDS.1556 and Curtobacterium_flaccumfaciens_MEB126__.RAST.CDS.1556

6. aspartate carbamoyltransferase, EC 2.1.3.2
   Carbamoyl phosphate + L-aspartate => N-Carbamoyl-L-aspartate + H+ + phosphate  (cytosol)
   Genes: Curtobacterium_flaccumfaciens_MEB126__.RAST.CDS.2239

7. Dihydroorotase, EC 3.5.2.3
   (S)-dihydroorotate + H2O <=> N-Carbamoyl-L-aspartate + H+  (cytosol)
   Genes: Curtobacterium_flaccumfaciens_MEB126__.RAST.CDS.2238

8. CTP Synthase (Glutamine), EC 6.3.4.2
   ATP + L-glutamine + H2O + UTP => ADP + CTP + L-glutamate + 2 H+ + phosphate  (cytosol)
   Genes: Curtobacterium_flaccumfaciens_MEB126__.RAST.CDS.2721

9. dihydoorotic acid dehydrogenase (quinone8), EC 1.3.5.2
   (S)-dihydroorotate + Ubiquinone-8 => Orotate + Ubiquinol-8  (cytosol)
   Genes: Curtobacterium_flaccumfaciens_MEB126__.RAST.CDS.2275

10. dihydroorotic acid (menaquinone-8), EC 1.3.5.2
   (S)-dihydroorotate + Menaquinone 8 => Menaquinol 8 + Orotate  (cytosol)
   Genes: Curtobacterium_flaccumfaciens_MEB126__.RAST.CDS.2275

11. Glutamine Phosphoribosyldiphosphate Amidotransferase, EC 2.4.2.14
   L-glutamine + H2O + 5-Phospho-alpha-D-ribose 1-diphosphate => 5-Phospho-beta-D-ribosylamine + L-glutamate + Diphosphate  (cytosol)
   Genes: Curtobacterium_flaccumfaciens_MEB126__.RAST.CDS.906

12. IMP Dehydrogenase, EC 1.1.1.205
   H2O + IMP + NAD+ => H+ + NADH + Xanthosine 5-phosphate  (cytosol)
   Genes: Curtobacterium_flaccumfaciens_MEB126__.RAST.CDS.1404 or Curtobacterium_flaccumfaciens_MEB126__.RAST.CDS.1592

13. GMP Synthase, EC 6.3.5.2
   Xanthosine 5-phosphate + ATP + L-glutamine + H2O => AMP + L-glutamate + GMP + 2 H+ + Diphosphate  (cytosol)
   Genes: Curtobacterium_flaccumfaciens_MEB126__.RAST.CDS.1523

14. guanylate kinase (GMPdATP), EC 2.7.4.8
   dATP + GMP <=> dADP + GDP  (cytosol)
   Genes: Curtobacterium_flaccumfaciens_MEB126__.RAST.CDS.2233

15. Orotidine-5-Phosphate Decarboxylase, EC 4.1.1.23
   Orotidine 5-phosphate + H+ => CO2 + UMP  (cytosol)
   Genes: Curtobacterium_flaccumfaciens_MEB126__.RAST.CDS.2234

16. phosphoribosylaminoimidazolesuccinocarboxamide synthase, EC 6.3.2.6
   5-amino-1-(5-phospho-D-ribosyl)imidazole-4-carboxylate + L-aspartate + ATP => (S)-2-[5-Amino-1-(5-phospho-D-ribosyl)imidazole-4-carboxamido]succinate + ADP + H+ + phosphate  (cytosol)
   Genes: Curtobacterium_flaccumfaciens_MEB126__.RAST.CDS.911

17. Phosphoribosylformylglycinamidine Synthase, EC 6.3.5.3
   ATP + N2-Formyl-N1-(5-phospho-D-ribosyl)glycinamide + L-glutamine + H2O => ADP + 2-(Formamido)-N1-(5-phospho-D-ribosyl)acetamidine + L-glutamate + H+ + phosphate  (cytosol)
   Genes: Curtobacterium_flaccumfaciens_MEB126__.RAST.CDS.929 and Curtobacterium_flaccumfaciens_MEB126__.RAST.CDS.927 and Curtobacterium_flaccumfaciens_MEB126__.RAST.CDS.928

18. phosphoribosylaminoimidazole synthase, EC 6.3.3.1
   2-(Formamido)-N1-(5-phospho-D-ribosyl)acetamidine + ATP => ADP + 5-amino-1-(5-phospho-D-ribosyl)imidazole + 2 H+ + phosphate  (cytosol)
   Genes: Curtobacterium_flaccumfaciens_MEB126__.RAST.CDS.905

19. yUMP synthetase, EC 4.2.1.70
   alpha-D-Ribose 5-phosphate + uracil <=> Pseudouridine 5-phosphate + H2O  (cytosol)
   Genes: (Curtobacterium_flaccumfaciens_MEB126__.RAST.CDS.2159 and Curtobacterium_flaccumfaciens_MEB126__.RAST.CDS.2770) or (Curtobacterium_flaccumfaciens_MEB126__.RAST.CDS.349 and unknown genes and Curtobacterium_flaccumfaciens_MEB126__.RAST.CDS.2281 and unknown genes

Genes: Curtobacterium_flaccumfaciens_MEB126__.RAST.CDS.286, Curtobacterium_flaccumfaciens_MEB126__.RAST.CDS.975, Curtobacterium_flaccumfaciens_MEB126__.RAST.CDS.1556, Curtobacterium_flaccumfaciens_MEB126__.RAST.CDS.2239, Curtobacterium_flaccumfaciens_MEB126__.RAST.CDS.2721, Curtobacterium_flaccumfaciens_MEB126__.RAST.CDS.2275, Curtobacterium_flaccumfaciens_MEB126__.RAST.CDS.2238, Curtobacterium_flaccumfaciens_MEB126__.RAST.CDS.2233, Curtobacterium_flaccumfaciens_MEB126__.RAST.CDS.906, Curtobacterium_flaccumfaciens_MEB126__.RAST.CDS.1523, Curtobacterium_flaccumfaciens_MEB126__.RAST.CDS.1404, Curtobacterium_flaccumfaciens_MEB126__.RAST.CDS.1592, Curtobacterium_flaccumfaciens_MEB126__.RAST.CDS.2234, Curtobacterium_flaccumfaciens_MEB126__.RAST.CDS.905, Curtobacterium_flaccumfaciens_MEB126__.RAST.CDS.911, Curtobacterium_flaccumfaciens_MEB126__.RAST.CDS.929, Curtobacterium_flaccumfaciens_MEB126__.RAST.CDS.927, Curtobacterium_flaccumfaciens_MEB126__.RAST.CDS.928, Curtobacterium_flaccumfaciens_MEB126__.RAST.CDS.2159, Curtobacterium_flaccumfaciens_MEB126__.RAST.CDS.2770, Curtobacterium_flaccumfaciens_MEB126__.RAST.CDS.349, Curtobacterium_flaccumfaciens_MEB126__.RAST.CDS.2281

Subsystem: Purine and Pyrimidine Biosynthesis